Fatty acid synthesis in Streptococcus mitis B6
Subsystem of AGORA2 Streptococcus mitis B6, a genome-scale metabolic model of Streptococcus mitis B6, version 2.01. It holds 76 reactions and 3 genes.

- proton + Malonyl-[acyl-carrier protein] + Octanoyl-ACP (n-C8:0ACP) -> 3-Oxodecanoyl-[acyl-carrier protein] + acyl carrier protein + Carbon dioxide in the cytosol. 3-oxoacyl-[acyl-carrier-protein] synthase (n-C10:0) (EC 2.3.1.41), encoded by smi_1679 and smi_1684.
- 3-Oxodecanoyl-[acyl-carrier protein] + proton + Nicotinamide adenine dinucleotide phosphate - reduced <-> (R)-3-Hydroxydecanoyl-[acyl-carrier protein] + Nicotinamide adenine dinucleotide phosphate in the cytosol. 3-oxoacyl-[acyl-carrier-protein] reductase (n-C10:0) (EC 1.1.1.100), encoded by smi_1680.
- 10-methyl-undecanoyl-ACP + proton + Malonyl-[acyl-carrier protein] -> 12-methyl-3-oxo-tridecanoyl-ACP + acyl carrier protein + Carbon dioxide in the cytosol. 10-methyl-undecanoyl-ACPmalonyl-[acyl-carrier-protein] C-acyltransferase (decarboxylating) (EC 2.3.1.41), encoded by smi_1684 and smi_1679.
- 12-methyl-3-oxo-tridecanoyl-ACP + proton + Nicotinamide adenine dinucleotide phosphate - reduced <-> 12-methyl-3-hydroxy-tridecanoyl-ACP + Nicotinamide adenine dinucleotide phosphate in the cytosol. 12-methyl-3-oxo-tridecanoyl-ACPNADP+ oxidoreductase (EC 1.1.1.100), encoded by smi_1680.
- Decanoyl-ACP (n-C10:0ACP) + proton + Malonyl-[acyl-carrier protein] -> 3-Oxododecanoyl-[acyl-carrier protein] + acyl carrier protein + Carbon dioxide in the cytosol. 3-oxoacyl-[acyl-carrier-protein] synthase (n-C12:0) (EC 2.3.1.41), encoded by smi_1684 and smi_1679.
- 3-Oxododecanoyl-[acyl-carrier protein] + proton + Nicotinamide adenine dinucleotide phosphate - reduced <-> (R)-3-Hydroxydodecanoyl-[acyl-carrier protein] + Nicotinamide adenine dinucleotide phosphate in the cytosol. 3-oxoacyl-[acyl-carrier-protein] reductase (n-C12:0) (EC 1.1.1.100), encoded by smi_1680.
- 12-methyl-tridecanoyl-ACP + proton + Malonyl-[acyl-carrier protein] -> 14-methyl-3-oxo-pentadecanoyl-ACP + acyl carrier protein + Carbon dioxide in the cytosol. 12-methyl-tridecanoyl-ACPmalonyl-[acyl-carrier-protein] C-acyltransferase (decarboxylating) (EC 2.3.1.41), encoded by smi_1684 and smi_1679.
- 14-methyl-3-oxo-pentadecanoyl-ACP + proton + Nicotinamide adenine dinucleotide phosphate - reduced <-> 14-methyl-3-hydroxy-pentadecanoyl-ACP + Nicotinamide adenine dinucleotide phosphate in the cytosol. 14-methyl-3-oxo-pentadecanoyl-ACPNADP+ oxidoreductase (EC 1.1.1.100), encoded by smi_1680.
- Dodecanoyl-ACP (n-C12:0ACP) + proton + Malonyl-[acyl-carrier protein] -> 3-Oxotetradecanoyl-[acyl-carrier protein] + acyl carrier protein + Carbon dioxide in the cytosol. 3-oxoacyl-[acyl-carrier-protein] synthase (n-C14:0) (EC 2.3.1.41), encoded by smi_1684 and smi_1679.
- 3-Oxotetradecanoyl-[acyl-carrier protein] + proton + Nicotinamide adenine dinucleotide phosphate - reduced <-> (R)-3-Hydroxytetradecanoyl-[acyl-carrier protein] + Nicotinamide adenine dinucleotide phosphate in the cytosol. 3-oxoacyl-[acyl-carrier-protein] reductase (n-C14:0) (EC 1.1.1.100), encoded by smi_1680.
- proton + Malonyl-[acyl-carrier protein] + Myristoyl-ACP (n-C14:0ACP) -> 3-Oxohexadecanoyl-[acyl-carrier protein] + acyl carrier protein + Carbon dioxide in the cytosol. 3-oxoacyl-[acyl-carrier-protein] synthase (n-C16:0) (EC 2.3.1.41), encoded by smi_1679 and smi_1684.
- 3-Oxohexadecanoyl-[acyl-carrier protein] + proton + Nicotinamide adenine dinucleotide phosphate - reduced <-> R-3-hydroxypalmitoyl-[acyl-carrier protein] + Nicotinamide adenine dinucleotide phosphate in the cytosol. 3-oxoacyl-[acyl-carrier-protein] reductase (n-C16:0) (EC 1.1.1.100), encoded by smi_1680.
- proton + Malonyl-[acyl-carrier protein] + Palmitoyl-ACP (n-C16:0ACP) -> 3-Oxooctadecanoyl-[acyl-carrier protein] + acyl carrier protein + Carbon dioxide in the cytosol. 3-oxoacyl-[acyl-carrier-protein] synthase (n-C18:0) (EC 2.3.1.41), encoded by smi_1679 and smi_1684.
- 3-Oxooctadecanoyl-[acyl-carrier protein] + proton + Nicotinamide adenine dinucleotide phosphate - reduced <-> (R)-3-Hydroxyoctadecanoyl-[acyl-carrier protein] + Nicotinamide adenine dinucleotide phosphate in the cytosol. 3-oxoacyl-[acyl-carrier-protein] reductase (n-C18:0) (EC 1.1.1.100), encoded by smi_1680.
- 2-methylpropionyl-ACP,isobutyryl-ACP + proton + Malonyl-[acyl-carrier protein] -> 4-methyl-3-oxo-pentanoyl-ACP + acyl carrier protein + Carbon dioxide in the cytosol. 2-methylpropionyl-ACPmalonyl-[acyl-carrier-protein] C-acyltransferase (decarboxylating) (EC 2.3.1.41), encoded by smi_1684 and smi_1679.
- 4-methyl-3-oxo-pentanoyl-ACP + proton + Nicotinamide adenine dinucleotide phosphate - reduced <-> 4-methyl-3-hydroxy-pentanoyl-ACP + Nicotinamide adenine dinucleotide phosphate in the cytosol. 4-methyl-3-oxo-pentanoyl-ACPNADP+ oxidoreductase (EC 1.1.1.100), encoded by smi_1680.
- 3-methylbutanoyl-ACP,isovaleryl-ACP + proton + Malonyl-[acyl-carrier protein] -> 5-methyl-3-oxo-hexanoyl-ACP + acyl carrier protein + Carbon dioxide in the cytosol. 3-methylbutanoyl-ACPmalonyl-[acyl-carrier-protein] C-acyltransferase (decarboxylating) (EC 2.3.1.41), encoded by smi_1679 and smi_1684.
- 5-methyl-3-oxo-hexanoyl-ACP + proton + Nicotinamide adenine dinucleotide phosphate - reduced <-> 5-methyl-3-hydroxy-hexanoyl-ACP + Nicotinamide adenine dinucleotide phosphate in the cytosol. 5-methyl-3-oxo-hexanoyl-ACPNADP+ oxidoreductase (EC 1.1.1.100), encoded by smi_1680.
- 5-methyl-3-hydroxy-hexanoyl-ACP -> 5-methyl-trans-hex-2-enoyl-ACP + Water in the cytosol. 5-methyl-3-hydroxy-hexanoyl-ACP hydro-lyase (EC 4.2.1.59), no gene assigned.
- 5-methyl-trans-hex-2-enoyl-ACP + proton + Nicotinamide adenine dinucleotide phosphate - reduced -> 5-methyl-hexanoyl-ACP + Nicotinamide adenine dinucleotide phosphate in the cytosol. 5mthex2eACP[c][e]:nad[c]P+ oxidoreductase (A-specific) (EC 1.3.1.10), no gene assigned.
- 5-methyl-hexanoyl-ACP + proton + Malonyl-[acyl-carrier protein] -> 7-methyl-3-oxo-octanoyl-ACP + acyl carrier protein + Carbon dioxide in the cytosol. 5-methyl-hexanoyl-ACPmalonyl-[acyl-carrier-protein] C-acyltransferase (decarboxylating) (EC 2.3.1.41), encoded by smi_1684 and smi_1679.
- 7-methyl-3-oxo-octanoyl-ACP + proton + Nicotinamide adenine dinucleotide phosphate - reduced <-> 7-methyl-3-hydroxy-octanoyl-ACP + Nicotinamide adenine dinucleotide phosphate in the cytosol. 7-methyl-3-oxo-octanoyl-ACPNADP+ oxidoreductase (EC 1.1.1.100), encoded by smi_1680.
- 7-methyl-3-hydroxy-octanoyl-ACP -> 7-methyl-trans-oct-2-enoyl-ACP + Water in the cytosol. 7-methyl-3-hydroxy-octanoyl-ACP hydro-lyase (EC 4.2.1.59), no gene assigned.
- 7-methyl-trans-oct-2-enoyl-ACP + proton + Nicotinamide adenine dinucleotide phosphate - reduced -> 7-methyl-octanoyl-ACP + Nicotinamide adenine dinucleotide phosphate in the cytosol. 7mtoct2eACP[c][e]:nad[c]P+ oxidoreductase (A-specific) (EC 1.3.1.10), no gene assigned.
- 7-methyl-octanoyl-ACP + proton + Malonyl-[acyl-carrier protein] -> 9-methyl-3-oxo-decanoyl-ACP + acyl carrier protein + Carbon dioxide in the cytosol. 7-methyl-octanoyl-ACPmalonyl-[acyl-carrier-protein] C-acyltransferase (decarboxylating) (EC 2.3.1.41), encoded by smi_1684 and smi_1679.
- 9-methyl-3-oxo-decanoyl-ACP + proton + Nicotinamide adenine dinucleotide phosphate - reduced <-> 9-methyl-3-hydroxy-decanoyl-ACP + Nicotinamide adenine dinucleotide phosphate in the cytosol. 9-methyl-3-oxo-decanoyl-ACPNADP+ oxidoreductase (EC 1.1.1.100), encoded by smi_1680.
- 9-methyl-3-hydroxy-decanoyl-ACP -> 9-methyl-trans-dec-2-enoyl-ACP + Water in the cytosol. 9-methyl-3-hydroxy-decanoyl-ACP hydro-lyase (EC 4.2.1.59), no gene assigned.
- 9-methyl-trans-dec-2-enoyl-ACP + proton + Nicotinamide adenine dinucleotide phosphate - reduced -> 9-methyl-decanoyl-ACP + Nicotinamide adenine dinucleotide phosphate in the cytosol. 9mtdec2eACP[c][e]:nad[c]P+ oxidoreductase (A-specific (EC 1.3.1.10), no gene assigned.
- 9-methyl-decanoyl-ACP + proton + Malonyl-[acyl-carrier protein] -> 11-methyl-3-oxo-dodecanoyl-ACP + acyl carrier protein + Carbon dioxide in the cytosol. 9-methyl-decanoyl-ACPmalonyl-[acyl-carrier-protein] C-acyltransferase (decarboxylating) (EC 2.3.1.41), encoded by smi_1684 and smi_1679.
- 11-methyl-3-oxo-dodecanoyl-ACP + proton + Nicotinamide adenine dinucleotide phosphate - reduced <-> 11-methyl-3-hydroxy-dodecanoyl-ACP + Nicotinamide adenine dinucleotide phosphate in the cytosol. 11-methyl-3-oxo-dodecanoyl-ACPNADP+ oxidoreductase (EC 1.1.1.100), encoded by smi_1680.
- 11-methyl-3-hydroxy-dodecanoyl-ACP -> 11-methyl-trans-dodec-2-enoyl-ACP + Water in the cytosol. 11-methyl-3-hydroxy-dodecanoyl-ACP hydro-lyase (EC 4.2.1.59), no gene assigned.
- 11-methyl-trans-dodec-2-enoyl-ACP + proton + Nicotinamide adenine dinucleotide phosphate - reduced -> 11-methyl-dodecanoyl-ACP + Nicotinamide adenine dinucleotide phosphate in the cytosol. 11mtddec2eACP[c][e]:nad[c]P+ oxidoreductase (A-specific) (EC 1.3.1.10), no gene assigned.
- 11-methyl-dodecanoyl-ACP + proton + Malonyl-[acyl-carrier protein] -> 13-methyl-3-oxo-tetra-decanoyl-ACP + acyl carrier protein + Carbon dioxide in the cytosol. 11-methyl-dodecanoyl-ACPmalonyl-[acyl-carrier-protein] C-acyltransferase (decarboxylating) (EC 2.3.1.41), encoded by smi_1684 and smi_1679.
- 13-methyl-3-oxo-tetra-decanoyl-ACP + proton + Nicotinamide adenine dinucleotide phosphate - reduced <-> 13-methyl-3-hydroxy-tetra-decanoyl-ACP + Nicotinamide adenine dinucleotide phosphate in the cytosol. 13-methyl-3-oxo-tetra-decanoyl-ACPNADP+ oxidoreductase (EC 1.1.1.100), encoded by smi_1680.
- 13-methyl-3-hydroxy-tetra-decanoyl-ACP -> 13-methyl-trans-tetra-dec-2-enoyl-ACP + Water in the cytosol. 13-methyl-3-hydroxy-tetra-decanoyl-ACP hydro-lyase (EC 4.2.1.59), no gene assigned.
- 13-methyl-trans-tetra-dec-2-enoyl-ACP + proton + Nicotinamide adenine dinucleotide phosphate - reduced -> 13-methyl-tetra-decanoyl-ACP + Nicotinamide adenine dinucleotide phosphate in the cytosol. 13mtmrs2eACP[c][e]:nad[c]P+ oxidoreductase (A-specific) (EC 1.3.1.10), no gene assigned.
- 13-methyl-tetra-decanoyl-ACP + proton + Malonyl-[acyl-carrier protein] -> 15-methyl-3-oxo-hexa-decanoyl-ACP + acyl carrier protein + Carbon dioxide in the cytosol. 13-methyl-tetra-decanoyl-ACPmalonyl-[acyl-carrier-protein] C-acyltransferase (decarboxylating) (EC 2.3.1.41), encoded by smi_1679 and smi_1684.
- 15-methyl-3-oxo-hexa-decanoyl-ACP + proton + Nicotinamide adenine dinucleotide phosphate - reduced <-> 15-methyl-3-hydroxy-hexa-decanoyl-ACP + Nicotinamide adenine dinucleotide phosphate in the cytosol. 15-methyl-3-oxo-hexa-decanoyl-ACPNADP+ oxidoreductase (EC 1.1.1.100), encoded by smi_1680.
- 15-methyl-3-hydroxy-hexa-decanoyl-ACP -> 15-methyl-trans-hexa-dec-2-enoyl-ACP + Water in the cytosol. 15-methyl-3-hydroxy-hexa-decanoyl-ACP hydro-lyase (EC 4.2.1.59), no gene assigned.
- 15-methyl-trans-hexa-dec-2-enoyl-ACP + proton + Nicotinamide adenine dinucleotide phosphate - reduced -> 15-methyl-hexa-decanoyl-ACP + Nicotinamide adenine dinucleotide phosphate in the cytosol. 15mtpalm2eACP[c][e]:nad[c]P+ oxidoreductase (A-specific) (EC 1.3.1.10), no gene assigned.
- 2-methylbutanoyl-ACP,2-methylbutyryl-ACP + proton + Malonyl-[acyl-carrier protein] -> 4-methyl-3-oxo-hexanoyl-ACP + acyl carrier protein + Carbon dioxide in the cytosol. 4-methyl-3-oxo-hexanoyl-ACPmalonyl-[acyl-carrier-protein] C-acyltransferase (decarboxylating) (EC 2.3.1.41), encoded by smi_1679 and smi_1684.
- 4-methyl-3-oxo-hexanoyl-ACP + proton + Nicotinamide adenine dinucleotide phosphate - reduced <-> 4-methyl-3-hydroxy-hexanoyl-ACP + Nicotinamide adenine dinucleotide phosphate in the cytosol. 4-methyl-3-oxo-hexanoyl-ACPNADP+ oxidoreductase (EC 1.1.1.100), encoded by smi_1680.
- 4-methyl-3-hydroxy-hexanoyl-ACP -> 4-methyl-trans-hex-2-enoyl-ACP + Water in the cytosol. 4-methyl-3-hydroxy-hexanoyl-ACP hydro-lyase (EC 4.2.1.59), no gene assigned.
- 4-methyl-trans-hex-2-enoyl-ACP + proton + Nicotinamide adenine dinucleotide phosphate - reduced -> 4-methyl-hexanoyl-ACP + Nicotinamide adenine dinucleotide phosphate in the cytosol. 4mthex2eACP[c][e]:nad[c]P+ oxidoreductase (A-specific) (EC 1.3.1.10), no gene assigned.
- 4-methyl-hexanoyl-ACP + proton + Malonyl-[acyl-carrier protein] -> 6-methyl-3-oxo-octanoyl-ACP + acyl carrier protein + Carbon dioxide in the cytosol. 4-methyl-hexanoyl-ACPmalonyl-[acyl-carrier-protein] C-acyltransferase (decarboxylating) (EC 2.3.1.41), encoded by smi_1679 and smi_1684.
- 6-methyl-3-oxo-octanoyl-ACP + proton + Nicotinamide adenine dinucleotide phosphate - reduced <-> 6-methyl-3-hydroxy-octanoyl-ACP + Nicotinamide adenine dinucleotide phosphate in the cytosol. 6-methyl-3-oxo-octanoyl-ACPNADP+ oxidoreductase (EC 1.1.1.100), encoded by smi_1680.
- 6-methyl-3-hydroxy-octanoyl-ACP -> 6-methyl-trans-oct-2-enoyl-ACP + Water in the cytosol. 6-methyl-3-hydroxy-octanoyl-ACP hydro-lyase (EC 4.2.1.59), no gene assigned.
- 6-methyl-trans-oct-2-enoyl-ACP + proton + Nicotinamide adenine dinucleotide phosphate - reduced -> 6-methyl-octanoyl-ACP + Nicotinamide adenine dinucleotide phosphate in the cytosol. 6mtoct2eACP[c][e]:nad[c]P+ oxidoreductase (A-specific) (EC 1.3.1.10), no gene assigned.
- 6-methyl-octanoyl-ACP + proton + Malonyl-[acyl-carrier protein] -> 8-methyl-3-oxo-decanoyl-ACP + acyl carrier protein + Carbon dioxide in the cytosol. 6-methyl-octanoyl-ACPmalonyl-[acyl-carrier-protein] C-acyltransferase (decarboxylating) (EC 2.3.1.41), encoded by smi_1684 and smi_1679.
- 8-methyl-3-oxo-decanoyl-ACP + proton + Nicotinamide adenine dinucleotide phosphate - reduced <-> 8-methyl-3-hydroxy-decanoyl-ACP + Nicotinamide adenine dinucleotide phosphate in the cytosol. 8-methyl-3-oxo-decanoyl-ACPNADP+ oxidoreductase (EC 1.1.1.100), encoded by smi_1680.
- 8-methyl-3-hydroxy-decanoyl-ACP -> 8-methyl-trans-dec-2-enoyl-ACP + Water in the cytosol. 8-methyl-3-hydroxy-decanoyl-ACP hydro-lyase (EC 4.2.1.59), no gene assigned.
- 8-methyl-trans-dec-2-enoyl-ACP + proton + Nicotinamide adenine dinucleotide phosphate - reduced -> 8-methyl-decanoyl-ACP + Nicotinamide adenine dinucleotide phosphate in the cytosol. 8mtdec2eACP[c][e]:nad[c]P+ oxidoreductase (A-specific) (EC 1.3.1.10), no gene assigned.
- 8-methyl-decanoyl-ACP + proton + Malonyl-[acyl-carrier protein] -> 10-methyl-3-oxo-dodecanoyl-ACP + acyl carrier protein + Carbon dioxide in the cytosol. 8-methyl-decanoyl-ACPmalonyl-[acyl-carrier-protein] C-acyltransferase (decarboxylating) (EC 2.3.1.41), encoded by smi_1679 and smi_1684.
- 10-methyl-3-oxo-dodecanoyl-ACP + proton + Nicotinamide adenine dinucleotide phosphate - reduced <-> 10-methyl-3-hydroxy-dodecanoyl-ACP + Nicotinamide adenine dinucleotide phosphate in the cytosol. 10-methyl-3-oxo-dodecanoyl-ACPNADP+ oxidoreductase (EC 1.1.1.100), encoded by smi_1680.
- 10-methyl-3-hydroxy-dodecanoyl-ACP -> 10-methyl-trans-dodec-2-enoyl-ACP + Water in the cytosol. 10-methyl-3-hydroxy-dodecanoyl-ACP hydro-lyase (EC 4.2.1.59), no gene assigned.
- 10-methyl-trans-dodec-2-enoyl-ACP + proton + Nicotinamide adenine dinucleotide phosphate - reduced -> 10-methyl-dodecanoyl-ACP + Nicotinamide adenine dinucleotide phosphate in the cytosol. 10mtddec2eACP[c][e]:nad[c]P+ oxidoreductase (A-specific) (EC 1.3.1.10), no gene assigned.
- 10-methyl-dodecanoyl-ACP + proton + Malonyl-[acyl-carrier protein] -> 12-methyl-3-oxo-tetra-decanoyl-ACP + acyl carrier protein + Carbon dioxide in the cytosol. 10-methyl-dodecanoyl-ACPmalonyl-[acyl-carrier-protein] C-acyltransferase (decarboxylating) (EC 2.3.1.41), encoded by smi_1684 and smi_1679.
- 12-methyl-3-oxo-tetra-decanoyl-ACP + proton + Nicotinamide adenine dinucleotide phosphate - reduced <-> 12-methyl-3-hydroxy-tetra-decanoyl-ACP + Nicotinamide adenine dinucleotide phosphate in the cytosol. 12-methyl-3-oxo-tetra-decanoyl-ACPNADP+ oxidoreductase (EC 1.1.1.100), encoded by smi_1680.
- 12-methyl-3-hydroxy-tetra-decanoyl-ACP -> 12-methyl-trans-tetra-dec-2-enoyl-ACP + Water in the cytosol. 12-methyl-3-hydroxy-tetra-decanoyl-ACP hydro-lyase (EC 4.2.1.59), no gene assigned.
- 12-methyl-trans-tetra-dec-2-enoyl-ACP + proton + Nicotinamide adenine dinucleotide phosphate - reduced -> 12-methyl-tetra-decanoyl-ACP + Nicotinamide adenine dinucleotide phosphate in the cytosol. 12mtmrs2eACP[c][e]:nad[c]P+ oxidoreductase (A-specific) (EC 1.3.1.10), no gene assigned.
- 12-methyl-tetra-decanoyl-ACP + proton + Malonyl-[acyl-carrier protein] -> 14-methyl-3-oxo-hexa-decanoyl-ACP + acyl carrier protein + Carbon dioxide in the cytosol. 12-methyl-tetra-decanoyl-ACPmalonyl-[acyl-carrier-protein] C-acyltransferase (decarboxylating) (EC 2.3.1.41), encoded by smi_1679 and smi_1684.
- 14-methyl-3-oxo-hexa-decanoyl-ACP + proton + Nicotinamide adenine dinucleotide phosphate - reduced <-> 14-methyl-3-hydroxy-hexa-decanoyl-ACP + Nicotinamide adenine dinucleotide phosphate in the cytosol. 14-methyl-3-oxo-hexa-decanoyl-ACPNADP+ oxidoreductase (EC 1.1.1.100), encoded by smi_1680.
- 14-methyl-3-hydroxy-hexa-decanoyl-ACP -> 14-methyl-trans-hexa-dec-2-enoyl-ACP + Water in the cytosol. 14-methyl-3-hydroxy-hexa-decanoyl-ACP hydro-lyase (EC 4.2.1.59), no gene assigned.
- 14-methyl-trans-hexa-dec-2-enoyl-ACP + proton + Nicotinamide adenine dinucleotide phosphate - reduced -> 14-methyl-hexa-decanoyl-ACP + Nicotinamide adenine dinucleotide phosphate in the cytosol. 14mtpalm2eACP[c][e]:nad[c]P+ oxidoreductase (A-specific) (EC 1.3.1.10), no gene assigned.
- 4-methyl-pentanoyl-ACP + proton + Malonyl-[acyl-carrier protein] -> 6-methyl-3-oxo-heptanoyl-ACP + acyl carrier protein + Carbon dioxide in the cytosol. 4-methyl-pentanoyl-ACPmalonyl-[acyl-carrier-protein] C-acyltransferase (decarboxylating) (EC 2.3.1.41), encoded by smi_1679 and smi_1684.
- 6-methyl-3-oxo-heptanoyl-ACP + proton + Nicotinamide adenine dinucleotide phosphate - reduced <-> 6-methyl-3-hydroxy-heptanoyl-ACP + Nicotinamide adenine dinucleotide phosphate in the cytosol. 6-methyl-3-oxo-heptanoyl-ACPNADP+ oxidoreductase (EC 1.1.1.100), encoded by smi_1680.
- Butyryl-ACP (n-C4:0ACP) + proton + Malonyl-[acyl-carrier protein] -> 3-Oxohexanoyl-[acyl-carrier protein] + acyl carrier protein + Carbon dioxide in the cytosol. 3-oxoacyl-[acyl-carrier-protein] synthase (n-C6:0) (EC 2.3.1.41), encoded by smi_1679 and smi_1684.
- 3-Oxohexanoyl-[acyl-carrier protein] + proton + Nicotinamide adenine dinucleotide phosphate - reduced <-> (R)-3-Hydroxyhexanoyl-[acyl-carrier protein] + Nicotinamide adenine dinucleotide phosphate in the cytosol. 3-oxoacyl-[acyl-carrier-protein] reductase (n-C6:0) (EC 1.1.1.100), encoded by smi_1680.
- 6-methyl-heptanoyl-ACP + proton + Malonyl-[acyl-carrier protein] -> 8-methyl-3-oxo-nonanoyl-ACP + acyl carrier protein + Carbon dioxide in the cytosol. 6-methyl-heptanoyl-ACPmalonyl-[acyl-carrier-protein] C-acyltransferase (decarboxylating) (EC 2.3.1.41), encoded by smi_1684 and smi_1679.
- 8-methyl-3-oxo-nonanoyl-ACP + proton + Nicotinamide adenine dinucleotide phosphate - reduced <-> 8-methyl-3-hydroxy-nonanoyl-ACP + Nicotinamide adenine dinucleotide phosphate in the cytosol. 8-methyl-3-oxo-nonanoyl-ACPNADP+ oxidoreductase (EC 1.1.1.100), encoded by smi_1680.
- proton + Hexanoyl-ACP (n-C6:0ACP) + Malonyl-[acyl-carrier protein] -> 3-Oxooctanoyl-[acyl-carrier protein] + acyl carrier protein + Carbon dioxide in the cytosol. 3-oxoacyl-[acyl-carrier-protein] synthase (n-C8:0) (EC 2.3.1.41), encoded by smi_1679 and smi_1684.
- 3-Oxooctanoyl-[acyl-carrier protein] + proton + Nicotinamide adenine dinucleotide phosphate - reduced <-> (R)-3-Hydroxyoctanoyl-[acyl-carrier protein] + Nicotinamide adenine dinucleotide phosphate in the cytosol. 3-oxoacyl-[acyl-carrier-protein] reductase (n-C8:0) (EC 1.1.1.100), encoded by smi_1680.
- 8-methyl-nonanoyl-ACP + proton + Malonyl-[acyl-carrier protein] -> 10-methyl-3-oxo-undecanoyl-ACP + acyl carrier protein + Carbon dioxide in the cytosol. 8-methyl-nonanoyl-ACPmalonyl-[acyl-carrier-protein] C-acyltransferase (decarboxylating) (EC 2.3.1.41), encoded by smi_1684 and smi_1679.
- 10-methyl-3-oxo-undecanoyl-ACP + proton + Nicotinamide adenine dinucleotide phosphate - reduced <-> 10-methyl-3-hydroxy-undecanoyl-ACP + Nicotinamide adenine dinucleotide phosphate in the cytosol. 10-methyl-3-oxo-undecanoyl-ACPNADP+ oxidoreductase (EC 1.1.1.100), encoded by smi_1680.
- Acetyl-ACP + proton + Malonyl-[acyl-carrier protein] -> acyl carrier protein + Acetoacetyl-ACP + Carbon dioxide in the cytosol. beta-ketoacyl-ACP synthase (EC 2.3.1.41), encoded by smi_1679 and smi_1684.
- Acetoacetyl-ACP + proton + Nicotinamide adenine dinucleotide phosphate - reduced <-> (3R)-3-Hydroxyacyl-[acyl-carrier protein] + Nicotinamide adenine dinucleotide phosphate in the cytosol. 3-oxoacyl-[acyl-carrier-protein] reductase (n-C4:0) (EC 1.1.1.100), encoded by smi_1680.

Genes: smi_1680, smi_1679, smi_1684